A KEGG organism pathway
Organism: Serratia plymuthica 4Rx13 (Prokaryotes > Bacteria > Enterobacteria > Serratia)
Projected from a reference pathway through KEGG orthologs, so not all of it need apply to this organism.

## Reaction sequence 1
Step 1: 3-Phospho-D-glycerate => 3-Phosphonooxypyruvate. 3-Phospho-D-glycerate + NAD+ <=> 3-Phosphonooxypyruvate + NADH + H+ (R01513, EC 1.1.1.95). Catalysed by D-3-phosphoglycerate dehydrogenase / 2-oxoglutarate reductase: yoaD (SOD_c23730), serA (SOD_c38830).
Step 2: 3-Phosphonooxypyruvate => O-Phospho-L-serine. O-Phospho-L-serine + 2-Oxoglutarate <=> 3-Phosphonooxypyruvate + L-Glutamate (R04173, EC 2.6.1.52). Catalysed by phosphoserine aminotransferase: serC (SOD_c15720).
Step 3: O-Phospho-L-serine => L-Serine. O-Phospho-L-serine + H2O <=> L-Serine + Orthophosphate (R00582, EC 3.1.3.3). Catalysed by phosphoserine phosphatase: serB (SOD_c05360).

## Reaction sequence 2 (genes listed for only part of it)
Step 1: Formaldehyde => Glycerone. Reaction R01440. No gene is listed for this step.
Step 2: Glycerone => Glycerone phosphate. Reaction R01011. No gene is listed for this step.
Step 3: Glycerone phosphate <=> D-Fructose 1,6-bisphosphate. D-Fructose 1,6-bisphosphate <=> Glycerone phosphate + D-Glyceraldehyde 3-phosphate (R01068, EC 4.1.2.13). Catalysed by fructose-bisphosphate aldolase, class II: gatY1 (SOD_c08840), gatY (SOD_c20850), fbaA (SOD_c39040); fructose-bisphosphate aldolase, class I: fbaB (SOD_c34900).
Step 4: D-Fructose 1,6-bisphosphate => D-Fructose 6-phosphate. D-Fructose 1,6-bisphosphate + H2O <=> D-Fructose 6-phosphate + Orthophosphate (R00762, EC 3.1.3.11). Catalysed by fructose-1,6-bisphosphatase II: glpX (SOD_c46100); fructose-1,6-bisphosphatase I: fbp (SOD_c03380).

## Further reactions
* Glycine => L-Serine. 5,10-Methylenetetrahydrofolate + Glycine + H2O <=> Tetrahydrofolate + L-Serine (R00945, EC 2.1.2.1). Catalysed by glycine hydroxymethyltransferase: glyA (SOD_c35670).
* 2-Phospho-D-glycerate <=> Phosphoenolpyruvate. 2-Phospho-D-glycerate <=> Phosphoenolpyruvate + H2O (R00658, EC 4.2.1.11). Catalysed by enolase 1/2/3: eno (SOD_c06690).
* Phosphoenolpyruvate => Oxaloacetate. Orthophosphate + Oxaloacetate <=> H2O + Phosphoenolpyruvate + CO2 (R00345, EC 4.1.1.31). Catalysed by phosphoenolpyruvate carboxylase: ppc (SOD_c45920).
* Oxaloacetate => (S)-Malate. (S)-Malate + NAD+ <=> Oxaloacetate + NADH + H+ (R00342, EC 1.1.1.37). Catalysed by malate dehydrogenase: mdh (SOD_c03430).
* Acetate <=> Acetyl phosphate. ATP + Acetate <=> ADP + Acetyl phosphate (R00315, EC 2.7.2.1). Catalysed by acetate kinase: ackA (SOD_c32320).
* Acetyl phosphate <=> Acetyl-CoA. Acetyl-CoA + Orthophosphate <=> CoA + Acetyl phosphate (R00230, EC 2.3.1.8). Catalysed by phosphate acetyltransferase: pta (SOD_c32330).
* Acetate <=> Acetyl-CoA. ATP + Acetate + CoA <=> AMP + Diphosphate + Acetyl-CoA (R00235, EC 6.2.1.1). Catalysed by acetyl-CoA synthetase: acs (SOD_c02630).
* (2R)-O-Phospho-3-sulfolactate => (2R)-3-Sulfolactate. (2R)-O-Phospho-3-sulfolactate + H2O <=> (2R)-3-Sulfolactate + Orthophosphate (R05789, EC 3.1.3.71). Catalysed by 2-phosphosulfolactate phosphatase: SOD_c21600.
* (2R)-3-Sulfolactate => 3-Sulfopyruvate. (2R)-3-Sulfolactate + NAD+ <=> 3-Sulfopyruvate + NADH + H+ (R07136, EC 1.1.1.37). Catalysed by malate dehydrogenase: mdh.
* D-Fructose 6-phosphate => D-Fructose 1,6-bisphosphate. ATP + D-Fructose 6-phosphate <=> ADP + D-Fructose 1,6-bisphosphate (R00756, EC 2.7.1.11). Catalysed by 6-phosphofructokinase 1: pfkA1 (SOD_c20880), pfkA (SOD_c46180).
* L-Serine => 5,10-Methylenetetrahydromethanopterin. L-Serine + 5,6,7,8-Tetrahydromethanopterin <=> 5,10-Methylenetetrahydromethanopterin + Glycine + H2O (R09099, EC 2.1.2.1). Catalysed by glycine hydroxymethyltransferase: glyA.
* 2-Phospho-D-glycerate <=> 3-Phospho-D-glycerate (R01518, EC 5.4.2.11, 5.4.2.12). Catalysed by 2,3-bisphosphoglycerate-dependent phosphoglycerate mutase: gpmA (SOD_c11630); 2,3-bisphosphoglycerate-independent phosphoglycerate mutase: gpmI (SOD_c46310); 2,3-bisphosphoglycerate-dependent phosphoglycerate mutase: gpmB (SOD_c05510).
* Formate => CO2. Formate + NAD+ <=> H+ + CO2 + NADH (R00519, EC 1.17.1.9). Catalysed by formate dehydrogenase major subunit: fdoG1 (SOD_c00430), fdoG (SOD_c00440); formate dehydrogenase iron-sulfur subunit: fdoH (SOD_c00450); formate dehydrogenase subunit gamma: fdoI (SOD_c00460).
* CO2 => Formate. CO2 + Hydrogen <=> Formate (R12754, EC 1.17.98.5). Catalysed by formate dehydrogenase (hydrogenase) / hydrogen-dependent carbon dioxide reductase: fdhF (SOD_c40300).
* Pyruvate => Phosphoenolpyruvate. ATP + Pyruvate + H2O <=> AMP + Phosphoenolpyruvate + Orthophosphate (R00199, EC 2.7.9.2). Catalysed by pyruvate, water dikinase: ppsA (SOD_c19880).
* S-(Hydroxymethyl)glutathione => S-Formylglutathione. S-(Hydroxymethyl)glutathione + NAD+ <=> S-Formylglutathione + NADH + H+ (R06983, EC 1.1.1.284). Catalysed by S-(hydroxymethyl)glutathione dehydrogenase / alcohol dehydrogenase: frmA (SOD_c14260).
* S-Formylglutathione => Formate. S-Formylglutathione + H2O <=> Formate + Glutathione (R00527, EC 3.1.2.12). Catalysed by S-formylglutathione hydrolase: yeiG (SOD_c14250).
* Trimethylamine N-oxide => Trimethylamine. Trimethylamine + 2 Ferricytochrome c + H2O <=> Trimethylamine N-oxide + 2 Ferrocytochrome c + 2 H+ (R02560, EC 1.7.2.3). Catalysed by trimethylamine-N-oxide reductase (cytochrome c): torZ (SOD_c31470).

## Other genes on the map
* torY (SOD_c31460): cytochrome c-type protein TorY [K03532]

This pathway is Methane metabolism - Serratia plymuthica 4Rx13.
KEGG pathway srl00680
Class: Metabolism > Energy metabolism

Methane is metabolized principally by methanotrophs and methanogens in the global carbon cycle. Methanotrophs consume methane as the only source of carbon, while methanogens produce methane as a metabolic byproduct. Methylotrophs, which are microorganisms that can obtain energy for growth by oxidizing one-carbon compounds, such as methanol and methane, are situated between methanotrophs and methanogens. Methanogens can obtain energy for growth by converting a limited number of substrates to methane under anaerobic conditions. Three types of methanogenic pathways are known: CO2 to methane, methanol to methane, and acetate to methane. Methanogens use 2-mercaptoethanesulfonate (CoM; coenzyme M) as the terminal methyl carrier in methanogenesis and have four enzymes for CoM biosynthesis. Coenzyme B-Coenzyme M heterodisulfide reductase (Hdr), requiring for the final reaction steps of methanogenic pathway, is divided into two types: cytoplasmic HdrABC in most methanogens and membrane-bound HdrED in Methanosarcina species. In methanotrophs and methyltrophs methane is oxidized to form formaldehyde, which is at the diverging point for further oxidation to CO2 for energy source and assimilation for biosynthesis. There are three pathways that convert formaldehyde to C2 or C3 compounds: serine pathway, ribulose monophosphate pathway, and xylulose monophosphate pathway. The first two pathways are found in prokaryotes and the third is found in yeast. As a special case of methylotrophs, various amines can be used as carbon sources in trimethylamine metabolism.

## Modules complete in this genome
* Serine biosynthesis, glycerate-3P => serine (M00020)
